Pathway: Propanoate metabolism - Brucella suis bv. 2 PT09143
KEGG pathway bsup00640
Organism: Brucella suis bv. 2 PT09143 (Prokaryotes > Bacteria > Alphaproteobacteria > Brucella)
Projected from a reference pathway through KEGG orthologs, so not all of it need apply to this organism.
Class: Metabolism > Carbohydrate metabolism

## Propanoyl-CoA metabolism, propanoyl-CoA => succinyl-CoA (module M00741, complete in this genome)
1. Propanoyl-CoA => (S)-Methylmalonyl-CoA. ATP + Propanoyl-CoA + HCO3- <=> ADP + Orthophosphate + (S)-Methylmalonyl-CoA (R01859, EC 6.4.1.3). Catalysed by propionyl-CoA carboxylase alpha subunit: BSPT1_I0521; propionyl-CoA carboxylase beta subunit: BSPT1_I0522.
2. (S)-Methylmalonyl-CoA <=> (R)-Methylmalonyl-CoA. (R)-Methylmalonyl-CoA <=> (S)-Methylmalonyl-CoA (R02765, EC 5.1.99.1). Catalysed by methylmalonyl-CoA/ethylmalonyl-CoA epimerase: Methylmalonyl-CoA epimerase  (BSPT1_I0898).
3. (R)-Methylmalonyl-CoA <=> Succinyl-CoA (R00833, EC 5.4.99.2). Catalysed by methylmalonyl-CoA mutase: BSPT1_I0520.

## Further reactions
Propanoyl-CoA <=> Propenoyl-CoA. Electron-transferring flavoprotein + Propanoyl-CoA <=> Reduced electron-transferring flavoprotein + Propenoyl-CoA (R04432, EC 1.3.8.1). Catalysed by butyryl-CoA dehydrogenase: BSPT1_II0404.
Propenoyl-CoA <=> 3-Hydroxypropionyl-CoA. 3-Hydroxypropionyl-CoA <=> Propenoyl-CoA + H2O (R03045, EC 4.2.1.17). Catalysed by enoyl-CoA hydratase: BSPT1_I2000, BSPT1_II0183, BSPT1_II1040; 3-hydroxyacyl-CoA dehydrogenase / enoyl-CoA hydratase / 3-hydroxybutyryl-CoA epimerase: BSPT1_II0732.
3-Oxopropanoate => Acetyl-CoA. 3-Oxopropanoate + CoA + NAD+ <=> Acetyl-CoA + CO2 + NADH + H+ (R00705, EC 1.2.1.18, 1.2.1.27). Catalysed by malonate-semialdehyde dehydrogenase (acetylating) / methylmalonate-semialdehyde dehydrogenase: BSPT1_II1263.
3-Oxopropanoate => Acetyl-CoA. 3-Oxopropanoate + CoA + NADP+ <=> Acetyl-CoA + CO2 + NADPH + H+ (R00706, EC 1.2.1.18). Catalysed by malonate-semialdehyde dehydrogenase (acetylating) / methylmalonate-semialdehyde dehydrogenase: BSPT1_II1263.
Propanoyl-CoA <=> Propionyladenylate. Propionyladenylate + CoA <=> AMP + Propanoyl-CoA (R00926, EC 6.2.1.1, 6.2.1.17). Catalysed by acetyl-CoA synthetase: BSPT1_II0407, acsA (BSPT1_II1241); propionyl-CoA synthetase: BSPT1_II1166.
Propionyladenylate <=> Propanoate. ATP + Propanoate <=> Diphosphate + Propionyladenylate (R01354, EC 6.2.1.1, 6.2.1.17). Catalysed by acetyl-CoA synthetase: BSPT1_II0407, acsA; propionyl-CoA synthetase: BSPT1_II1166.
Propanoyl phosphate <=> Propanoyl-CoA. Propanoyl-CoA + Orthophosphate <=> Propanoyl phosphate + CoA (R00921, EC 2.3.1.8). Catalysed by phosphate acetyltransferase: BSPT1_I0144.
Thiamin diphosphate + 2-Oxobutanoate => 2-(alpha-Hydroxypropyl)thiamine diphosphate. 2-Oxobutanoate + Thiamin diphosphate <=> 2-(alpha-Hydroxypropyl)thiamine diphosphate + CO2 (R10996, EC 1.2.4.4). Catalysed by 2-oxoisovalerate dehydrogenase E1 component subunit alpha: BSPT1_II0476; 2-oxoisovalerate dehydrogenase E1 component subunit beta: BSPT1_II0477; 2-oxoisovalerate dehydrogenase E1 component: BSPT1_II0001, BSPT1_II1038.
2-(alpha-Hydroxypropyl)thiamine diphosphate + Enzyme N6-(lipoyl)lysine <=> Enzyme N6-(S-propyldihydrolipoyl)lysine + Thiamin diphosphate (R10997, EC 1.2.4.4). Catalysed by 2-oxoisovalerate dehydrogenase E1 component subunit alpha: BSPT1_II0476; 2-oxoisovalerate dehydrogenase E1 component subunit beta: BSPT1_II0477; 2-oxoisovalerate dehydrogenase E1 component: BSPT1_II0001, BSPT1_II1038.
Enzyme N6-(S-propyldihydrolipoyl)lysine => Enzyme N6-(dihydrolipoyl)lysine + Propanoyl-CoA. Propanoyl-CoA + Enzyme N6-(dihydrolipoyl)lysine <=> CoA + Enzyme N6-(S-propyldihydrolipoyl)lysine (R10998, EC 2.3.1.168). Catalysed by 2-oxoisovalerate dehydrogenase E2 component (dihydrolipoyl transacylase): BSPT1_II0478.
Enzyme N6-(dihydrolipoyl)lysine => Enzyme N6-(lipoyl)lysine. Enzyme N6-(dihydrolipoyl)lysine + NAD+ <=> Enzyme N6-(lipoyl)lysine + NADH + H+ (R07618, EC 1.8.1.4). Catalysed by dihydrolipoyl dehydrogenase: lpdA-1 (BSPT1_I0582), lpdA-3 (BSPT1_II0479), lpdA (BSPT1_I1736).
Propanoate <=> Propanoyl-CoA. Acetyl-CoA + Propanoate <=> Acetate + Propanoyl-CoA (R00928, EC 2.8.3.1). Catalysed by propionate CoA-transferase: BSPT1_I1863.
Propanoate <=> Propanoyl phosphate. ATP + Propanoate <=> ADP + Propanoyl phosphate (R01353, EC 2.7.2.1). Catalysed by acetate kinase: BSPT1_II0339.
3-Oxopropanoate <=> beta-Alanine. L-Alanine + 3-Oxopropanoate <=> Pyruvate + beta-Alanine (R00907, EC 2.6.1.18). Catalysed by beta-alanine--pyruvate transaminase: BSPT1_II0870.
Acetyl-CoA => Malonyl-CoA. ATP + Acetyl-CoA + HCO3- <=> ADP + Orthophosphate + Malonyl-CoA (R00742, EC 6.4.1.2). Catalysed by acetyl-CoA carboxylase, biotin carboxylase subunit: accC (BSPT1_I0810); acetyl-CoA carboxylase carboxyl transferase subunit alpha: BSPT1_I1847; acetyl-CoA carboxylase carboxyl transferase subunit beta: BSPT1_I1921; acetyl-CoA carboxylase biotin carboxyl carrier protein: BSPT1_I0808.
(S)-Methylmalonate semialdehyde => Propanoyl-CoA. (S)-Methylmalonate semialdehyde + CoA + NAD+ <=> Propanoyl-CoA + CO2 + NADH + H+ (R00935, EC 1.2.1.27). Catalysed by malonate-semialdehyde dehydrogenase (acetylating) / methylmalonate-semialdehyde dehydrogenase: BSPT1_II1263.
Succinate <=> Succinyl-CoA. ATP + Succinate + CoA <=> ADP + Orthophosphate + Succinyl-CoA (R00405, EC 6.2.1.5). Catalysed by succinyl-CoA synthetase alpha subunit: BSPT1_I1743; succinyl-CoA synthetase beta subunit: BSPT1_I1744.
Glycerone phosphate => Methylglyoxal. Glycerone phosphate <=> Methylglyoxal + Orthophosphate (R01016, EC 4.2.3.3). Catalysed by methylglyoxal synthase: mgsA (BSPT1_II0999).
(S)-Lactate <=> Lactoyl-CoA. Lactoyl-CoA + Propanoate <=> (S)-Lactate + Propanoyl-CoA (R01449, EC 2.8.3.1). Catalysed by propionate CoA-transferase: BSPT1_I1863.

## Compounds on the reference map, across all species
Acetyl-CoA; Succinate; Thiamin diphosphate; Malonyl-CoA; Succinyl-CoA; beta-Alanine; Propanoyl-CoA; 2-Oxobutanoate; Glycerone phosphate; Propanoate; (S)-Lactate; 3-Oxopropanoate; (S)-Lactaldehyde; Propanal; Acrylic acid; Methylglyoxal; Propane-1,2-diol; (S)-Methylmalonyl-CoA; Propynoate; Lactoyl-CoA; Propenoyl-CoA; 3-Hydroxypropanoate; (R)-Methylmalonyl-CoA; Methylmalonate; 2-Methylcitrate; beta-Alanyl-CoA; Propanoyl phosphate; (Z)-But-2-ene-1,2,3-tricarboxylate; (2S,3R)-3-Hydroxybutane-1,2,3-tricarboxylate; Hydroxyacetone; 3-Hydroxypropionyl-CoA; Propane-1-ol; Propionyladenylate; 2-Hydroxybutanoic acid; 3-Oxopropionyl-CoA; (S)-Methylmalonate semialdehyde; Enzyme N6-(lipoyl)lysine; Enzyme N6-(dihydrolipoyl)lysine; 2-(alpha-Hydroxypropyl)thiamine diphosphate; Enzyme N6-(S-propyldihydrolipoyl)lysine; 2-Methyl-trans-aconitate

## Modules complete in this genome
Propanoyl-CoA metabolism, propanoyl-CoA => succinyl-CoA (M00741)

## Related pathways
Glycolysis / Gluconeogenesis; Citrate cycle (TCA cycle); Glycine, serine and threonine metabolism; Cysteine and methionine metabolism; Valine, leucine and isoleucine degradation; beta-Alanine metabolism; Pyruvate metabolism; C5-Branched dibasic acid metabolism; Pantothenate and CoA biosynthesis
